Model Exported from COBRA Toolbox (segrelab/Prochlorococcus_Model): genome-scale metabolic model of Prochlorococcus marinus subsp. pastoris str. CCMP1986
File iSO595c3_ss.xml in the GitHub repository segrelab/Prochlorococcus_Model.

The model has 990 reactions, 803 metabolites and 593 genes. Metabolites by compartment: cytoplasm 682, extracellular 101, periplasm 7, unknownCompartment5 7, unknownCompartment2 6.

Subsystems (reactions, genes):
- Reactions with no subsystem: 196, 174
- Exchange Reaction: 78, 0
- Transport: 64, 50
- Porphyrin and chlorophyll metabolism: 48, 44
- Pyrimidine metabolism: 47, 28
- Purine metabolism: 40, 28
- Fatty acid biosynthesis: 39, 10
- Glycine, serine and threonine metabolism: 22, 20
- Exchange and demand reactions: 22, 0
- Aminoacyl-tRNA biosynthesis: 21, 23
- Carotenoid biosynthesis: 21, 8
- Fake Transport Reaction: 21, 0
- Cysteine and methionine metabolism: 19, 16
- Folate biosynthesis: 19, 13
- Phenylalanine, tyrosine and tryptophan biosynthesis: 19, 21
- Glycerolipid metabolism: 16, 8
- Valine, leucine and isoleucine biosynthesis: 16, 8
- Arginine and proline metabolism: 15, 12
- Biomass Formation: 15, 14
- Terpenoid backbone biosynthesis: 15, 10
- Biotin metabolism: 14, 9
- Oxidative Phosphorylation: 13, 42
- Pantothenate and CoA biosynthesis: 12, 12
- Selenocompound metabolism: 12, 11
- Thiamine metabolism: 12, 7
- Riboflavin metabolism: 11, 6
- Pentose phosphate pathway: 10, 9
- Carbon fixation in photosynthetic organisms: 10, 14
- Glycolysis / Gluconeogenesis: 10, 13
- Starch and sucrose metabolism: 10, 11
- Amino sugar and nucleotide sugar metabolism: 9, 8
- Citrate cycle (TCA cycle): 9, 10
- Histidine metabolism: 9, 10
- Nicotinate and nicotinamide metabolism: 9, 11
- Ubiquinone and other terpenoid-quinone biosynthesis: 9, 8
- One carbon pool by folate: 8, 4
- Pyruvate metabolism: 7, 9
- Glutathione metabolism: 7, 12
- Alanine, aspartate and glutamate metabolism: 6, 5
- Lysine biosynthesis: 6, 9
- Nitrogen metabolism: 6, 8
- Sulfur metabolism: 6, 9
- Fructose and mannose metabolism: 5, 7
- Lipopolysaccharide biosynthesis: 5, 5
- Peptidoglycan biosynthesis: 5, 6
- D-Glutamine and D-glutamate metabolism: 3, 3
- Glycerophospholipid metabolism: 3, 2
- Valine, leucine and isoleucine degradation: 3, 1
- D-Alanine metabolism: 2, 3
- Butanoate metabolism: 1, 1
- C5-Branched dibasic acid metabolism: 1, 2
- Galactose metabolism: 1, 1
- Lysine degradation: 1, 1
- Maintenance Reaction: 1, 0
- tRNA Formation: 1, 5

Biomass reaction Biomass formation: 0.0232 Amino Acid Pool biomass precursor + 104 H2O + 104 ATP + 0.05528 Cell wall Biomass precursor + 0.01296 DNA biomass precursor + 0.001105 Free nucleic acids + 0.1268 lipid biomass precursor + 0.042 pigments biomass precursor + 0.641 Protein biomass precursor + 0.05184 RNA biomass precursor + 0.032 BioPool + 0.0265 Trace metals and minerals => Biomass + 104 ADP + 104 Orthophosphate